Vitamin B6 metabolism in Yarrowia lipolytica CLIB122
Subsystem of blankName (bioengtaltech/eciYali5-GEM), a genome-scale metabolic model of Yarrowia lipolytica CLIB122. It holds 7 reactions and 3 genes.

1. pyridoxine kinase (2029)
   ATP + pyridoxine + 0.0771562 prot_Q6CHH8 -> H+_p+1 + ADP + pyridoxine 5'-phosphate  (cytoplasm)
   Genes: YALI0A08668g

2. pyridoxine 5'-phosphate oxidase (955)
   oxygen + pyridoxine 5'-phosphate + 7.2622 prot_Q6C946 -> hydrogen peroxide + pyridoxal 5'-phosphate  (cytoplasm)
   Genes: YALI0D14322g

3. pyridoxine 5'-phosphate oxidase (reversible) (955_REV)
   hydrogen peroxide + pyridoxal 5'-phosphate + 0.230278 prot_Q6C946 -> oxygen + pyridoxine 5'-phosphate  (cytoplasm)
   Genes: YALI0D14322g

4. 4-hydroxy-L-threonine synthase (69)
   4-(phosphonooxy)-L-threonine + H2O + 20.9355 prot_Q6C0N3 -> 4-hydroxy-L-threonine + phosphate  (cytoplasm)
   Genes: YALI0F23221g

5. pyridoxamine 5'-phosphate oxidase (954)
   oxygen + H2O + pyridoxamine 5'-phosphate + 52.6258 prot_Q6C946 -> hydrogen peroxide + ammonium + pyridoxal 5'-phosphate  (cytoplasm)
   Genes: YALI0D14322g

6. pyridoxine oxidase (956)
   oxygen + pyridoxine + 0.960631 prot_Q6C946 -> hydrogen peroxide + pyridoxal  (cytoplasm)
   Genes: YALI0D14322g

7. pyridoxal oxidase (953)
   0.5 oxygen + 2 H2O + ammonium + pyridoxal + 0.30879 prot_Q6C946 -> 2 hydrogen peroxide + pyridoxamine  (cytoplasm)
   Genes: YALI0D14322g